Cardiolipin Biosynthesis CL(16:1(11Z)/16:1(9Z)/16:1(11Z)/20:1(11Z)) (PW012686)

Organism: Saccharomyces cerevisiae S288C
Source: YMDB

Reactions of these enzymes among the pathway's metabolites:
1. PA(16:1(11Z)/16:1(9Z)) + Hydrogen Ion + Cytidine triphosphate => Pyrophosphate + CDP-DG(16:1(11Z)/16:1(9Z)); enzyme: Phosphatidate cytidylyltransferase (CDS1), Phosphatidate cytidylyltransferase, mitochondrial (TAM41)
2. CDP-DG(16:1(11Z)/16:1(9Z)) + Glycerol 3-phosphate => PGP(16:1(11Z)/16:1(9Z)) + Hydrogen Ion + Cytidine monophosphate; enzyme: CDP-diacylglycerol--glycerol-3-phosphate 3-phosphatidyltransferase (PGS1)
3. PGP(16:1(11Z)/16:1(9Z)) + Water => Phosphate + PG(16:1(11Z)/16:1(9Z)); enzyme: Phosphatidylglycerophosphatase GEP4, mitochondrial (GEP4)
4. PG(16:1(11Z)/16:1(9Z)) + CDP-DG(16:1(11Z)/20:1(11Z)) => Cytidine monophosphate + Hydrogen Ion + CL(16:1(11Z)/16:1(9Z)/16:1(11Z)/20:1(11Z)); enzyme: Cardiolipin synthase (CRD1)
5. CL(16:1(11Z)/16:1(9Z)/16:1(11Z)/20:1(11Z)) => 1-MLCL(0:0/16:0/16:0/16:0); enzyme: Cld1p (N1P9W4)
6. 2-MLCL(16:0/16:0/16:0/0:0) => CL(16:1(11Z)/16:1(9Z)/16:1(11Z)/20:1(11Z)); enzyme: Taz1p (N1NWI7)

Proteins:
Probable 1-acyl-sn-glycerol-3-phosphate acyltransferase (SLC1, YDL052C, P33333); Glycerol-3-phosphate O-acyltransferase 1 (GPT1, YBL011W, P32784); Glycerol-3-phosphate O-acyltransferase 2 (GPT2, YKR067W, P36148); Lysophospholipid acyltransferase (ALE1, YOR175C, Q08548); CDP-diacylglycerol--glycerol-3-phosphate 3-phosphatidyltransferase (PGS1, YCL004W, P25578); Phosphatidate cytidylyltransferase (CDS1, YBR029C, P38221); Cardiolipin synthase (CRD1, YDL142C, Q07560); Lipase 5 (TGL5, YOR081C, Q12043); Lipase 4 (TGL4, YKR089C, P36165); Phosphatidylglycerophosphatase GEP4, mitochondrial (GEP4, YHR100C, P38812); Taz1p (N1NWI7); Cld1p (N1P9W4); Mitochondrial distribution and morphology protein 35 (MDM35, YKL053C-A, O60200); Mitochondrial distribution and morphology protein 10 (MDM10, YAL010C, P18409); Maintenance of mitochondrial morphology protein 1 (MMM1, YLL006W, P41800); Mitochondrial distribution and morphology protein 34 (MDM34, YGL219C, P53083); Phosphatidate cytidylyltransferase, mitochondrial (TAM41, YGR046W, P53230); Protein UPS1, mitochondrial (UPS1, YLR193C, Q05776); Lysophosphatidic acid:oleoyl-CoA acyltransferase 1 (LOA1, YPR139C, Q06508); Mitochondrial distribution and morphology protein 12 (MDM12, YOL009C, Q92328)

Metabolites:
Coenzyme A; Glycerol 3-phosphate; Pyrophosphate; LPA(16:0/0:0); Cytidine triphosphate; Palmityl-CoA; Dihydroxyacetone phosphate; Cytidine monophosphate; NADPH; NADP; hexadec-2-enoyl-CoA; palmitoyl-CoA; hydron; water; phosphate; PA(16:0/16:1(9Z)); CL(16:1(11Z)/16:1(9Z)/16:1(11Z)/20:1(11Z)); 1-MLCL(0:0/16:0/16:0/16:0); 2-MLCL(16:0/16:0/16:0/0:0); CDP-DG(16:1(11Z)/16:1(9Z)); CDP-DG(16:1(11Z)/20:1(11Z)); PA(16:1(11Z)/16:1(9Z)); PGP(16:1(11Z)/16:1(9Z)); PG(16:1(11Z)/16:1(9Z)); Glycerone phosphate